A KEGG organism pathway
Organism: Staphylococcus aureus 04-02981 (MRSA) (Prokaryotes > Bacteria > Bacilli > Staphylococcus)
Genes are placed on KEGG's reference pathway by orthology. The organism may not use every step.

[Genes]
* polC (SA2981_1850): DNA polymerase III polC-type [K02342; EC 2.7.7.7]
* dnaE (SA2981_1661): DNA polymerase III alpha subunit [K02337; EC 2.7.7.7]
* polC (SA2981_1222): DNA polymerase III alpha subunit [K03763; EC 2.7.7.7]
* dnaX (SA2981_0453): DNA polymerase III subunits gamma and Tau [K02343; EC 2.7.7.7]
* holB (SA2981_0459): DNA polymerase III delta prime subunit [K02341; EC 2.7.7.7]
* SA2981_1545: DNA polymerase III delta subunit [K02340; EC 2.7.7.7]
* dnaN (SA2981_0002): DNA polymerase III beta subunit [K02338; EC 2.7.7.7]
* dnaC (SA2981_0016): Replicative DNA helicase [K02314; EC 5.6.2.3]
* dnaG (SA2981_1520): DNA primase [K02316; EC 2.7.7.101]
* ssb (SA2981_0364): Single-stranded DNA-binding protein [K03111]
* SA2981_0818: Single-stranded DNA-binding protein, phage associated [K03111]
* SA2981_1944: Single-stranded DNA-binding protein, phage associated [K03111]
* SA2981_2037: Single-stranded DNA-binding protein [K03111]
* SA2981_1388: Ribonuclease HI [K03469; EC 3.1.26.4]
* rnhB (SA2981_1202): Ribonuclease HII [K03470; EC 3.1.26.4]
* SA2981_1096: Ribonuclease HIII [K03471; EC 3.1.26.4]
* polA (SA2981_1649): DNA polymerase I [K02335; EC 2.7.7.7]
* lig (SA2981_1861): DNA ligase [K01972; EC 6.5.1.2]

Name of this pathway: DNA replication - Staphylococcus aureus 04-02981 (MRSA)
KEGG pathway suy03030
Class: Genetic Information Processing > Replication and repair
